One subsystem of AGORA2 Enterococcus faecalis CH116, a genome-scale metabolic model of Enterococcus faecalis CH116, version 2.01: 9 reactions and 10 genes.

1. tRNA uracil 4-sulfurtransferase
   Adenylyl-[ThiS protein] + S-sulfanylcysteine-[IscS protein] + NADPH <=> AMP + HS-[IscS protein] + NADP+ + Thiocarboxy-[ThiS protein]  (cytosol)
   Genes: 1158660.3.2747_15.peg

2. thiazole phosphate synthesis
   ATP + L-cysteine + 1-deoxy-D-xylulose 5-phosphate + L-tyrosine => 4-Hydroxy-benzyl alcohol + 4-Methyl-5-(2-phosphoethyl)-thiazole + L-alanine + AMP + CO2 + H2O + H+ + Diphosphate  (cytosol)
   Genes: unknown genes and (UMC_RS13695 or UMC_RS15325) and unknown genes

3. thiamine-phosphate diphosphorylase, EC 2.5.1.3
   2-Methyl-4-amino-5-hydroxymethylpyrimidine diphosphate + 4-Methyl-5-(2-phosphoethyl)-thiazole + H+ => Diphosphate + Thiamin monophosphate  (cytosol)
   Genes: UMC_RS16935

4. Thiamine-phosphate diphosphorylase
   2-Methyl-4-amino-5-hydroxymethylpyrimidine diphosphate + 4-Methyl-5-[2-(phosphonooxy)ethyl]-1,3-thiazole-2-carboxylate + 2 H+ <=> CO2 + Diphosphate + Thiamin monophosphate  (cytosol)
   Genes: 1158660.3.2598_5.peg

5. Thiamin Pyrophosphokinase (Ec 2.7.6.2)
   ATP + Thiamin => AMP + H+ + Thiamine diphosphate  (cytosol)
   Genes: UMC_RS18790

6. thiaminase, EC 3.5.99.2
   H2O + Thiamin => 4-Amino-5-hydroxymethyl-2-methylpyrimidine + 4-Methyl-5-(2-hydroxyethyl)-thiazole + H+  (cytosol)
   Genes: UMC_RS16890

7. hydroxymethylpyrimidine kinase (ATP), EC 2.7.1.49
   4-Amino-5-hydroxymethyl-2-methylpyrimidine + ATP => 4-Amino-2-methyl-5-phosphomethylpyrimidine + ADP + H+  (cytosol)
   Genes: UMC_RS16930

8. phosphomethylpyrimidine kinase, EC 2.7.4.7
   4-Amino-2-methyl-5-phosphomethylpyrimidine + ATP => 2-Methyl-4-amino-5-hydroxymethylpyrimidine diphosphate + ADP  (cytosol)
   Genes: 1158660.3.2597_18.peg

9. hydroxyethylthiazole kinase, EC 2.7.1.50
   4-Methyl-5-(2-hydroxyethyl)-thiazole + ATP => 4-Methyl-5-(2-phosphoethyl)-thiazole + ADP + H+  (cytosol)
   Genes: UMC_RS16940

Genes: UMC_RS16940, UMC_RS16930, 1158660.3.2597_18.peg, 1158660.3.2747_15.peg, UMC_RS13695, UMC_RS15325, UMC_RS18790, UMC_RS16890, UMC_RS16935, 1158660.3.2598_5.peg

Subsystem: Thiamine metabolism